One subsystem of NL_bin_10_pep (JianfengLiu1/Biohydrogen_GEMs_iMeta), a genome-scale metabolic model of an organism or community that the file does not name: 19 reactions and 11 genes.
The model file names no subsystems; reactions are grouped by the subsystem or pathway that their identifiers have in BiGG, VMH, KEGG or MetaCyc, so a group may be only a fragment of its pathway.

reaction | equation | compartment | EC | gene rule | PMID
Calcium / sodium antiporter (1:1) | Calcium [cytosol] + Sodium [periplasm] ⇌ Calcium [periplasm] + Sodium [cytosol] | several | - | NL_bin_10_GM000756 | -
Cadmium (+2) transport in via permease (no H+) | Cadmium [periplasm] → Cadmium [cytosol] | several | - | - | -
Chloride ion transport in via diffusion (periplasm) | Chloride [periplasm] → Chloride [cytosol] | several | - | - | -
Cuprous Oxidase (Cu+1) | 4 Cu+ + 4 H+ + O2 → 4 Copper + 2 H2O | periplasm | 1.16.3 | - | -
Copper transport in via permease (no H+) | Copper [periplasm] → Copper [cytosol] | several | - | - | -
Dicitrate Fe(III) binding (spontaneous) | 2 Citrate + Iron (Fe3+) → Fe(III)dicitrate | extracellular space | - | none (spontaneous) | -
Magnesium (+2) transport in via diffusion | Magnesium [periplasm] → Magnesium [cytosol] | several | - | NL_bin_10_GM000865 | -
Magnesium (Mg+2) ABC transporter (ubtake, periplasm) | ATP [cytosol] + H2O [cytosol] + Magnesium [periplasm] → ADP [cytosol] + H+ [cytosol] + Magnesium [cytosol] + Phosphate [cytosol] | several | 3.6.3.2 | NL_bin_10_GM000814 | -
Molybdate transport via ABC system (periplasm) | ATP [cytosol] + H2O [cytosol] + Molybdate [periplasm] → ADP [cytosol] + H+ [cytosol] + Molybdate [cytosol] + Phosphate [cytosol] | several | 3.6.3.29 | NL_bin_10_GM000518 or (NL_bin_10_GM000518 and NL_bin_10_GM000795) | -
Ammonia reversible transport (periplasm) | Ammonium [periplasm] ⇌ Ammonium [cytosol] | several | - | none (spontaneous) | -
O2 transport via diffusion (periplasm) | O2 [periplasm] ⇌ O2 [cytosol] | several | - | none (spontaneous) | -
Selenatenate transport via ABC system (periplasm) | ATP [cytosol] + H2O [cytosol] + Selenate [periplasm] → ADP [cytosol] + H+ [cytosol] + Phosphate [cytosol] + Selenate [cytosol] | several | - | NL_bin_10_GM000518 | -
Selenate reductase | Menaquinol 8 + Selenate → H2O + Menaquinone 8 + Selenite | cytosol | - | NL_bin_10_GM000327 | -
Selenate transport via proton symport (periplasm) | 2 H+ [periplasm] + Selenate [periplasm] → 2 H+ [cytosol] + Selenate [cytosol] | several | - | NL_bin_10_GM000518 | -
Sulfate transport via ABC system (periplasm) | ATP [cytosol] + H2O [cytosol] + Sulfate [periplasm] → ADP [cytosol] + H+ [cytosol] + Phosphate [cytosol] + Sulfate [cytosol] | several | 3.6.3.25 | NL_bin_10_GM000518 or (NL_bin_10_GM000518 and NL_bin_10_GM000795) | -
Zinc (Zn+2) transport via ABC system (periplasm) | ATP [cytosol] + H2O [cytosol] + Zinc [periplasm] → ADP [cytosol] + H+ [cytosol] + Phosphate [cytosol] + Zinc [cytosol] | several | 3.6.3.5 | NL_bin_10_GM000452 and NL_bin_10_GM000453 | -
Potassium transport in via proton symport (periplasm) | H+ [periplasm] + Potassium [periplasm] → H+ [cytosol] + Potassium [cytosol] | several | - | NL_bin_10_GM000978 | -
Potassium transport out via proton antiport (periplasm) | H+ [periplasm] + Potassium [cytosol] → H+ [cytosol] + Potassium [periplasm] | several | - | NL_bin_10_GM001692 or NL_bin_10_GM001767 | -
Boundary reactions, extracellular space, both ways: Selenite.

Subsystem: Inorganic Ion Transport and Metabolism